One subsystem of blankName (saracardoso/Metabolic_Models), a genome-scale metabolic model of Homo sapiens: 11 reactions and 8 genes.

1. MAR01979, EC 1.1.1.145
   NAD+ + pregnenolone -> H+ + NADH + pregn-5-ene-3,20-dione  (cytosol)
   Genes: HSD3B1 or HSD3B2
   Evidence: PMID 2243100, 2770297, 1944309, 12832414 Closed in the default model.

2. MAR01980, EC 5.3.3.1
   pregn-5-ene-3,20-dione -> progesterone  (cytosol)
   Genes: HSD3B1 or HSD3B2
   Evidence: PMID 2243100, 2770297, 1944309, 12832414 Closed in the default model.

3. MAR01981, EC 1.14.99.9
   H+ + NADPH + O2 + progesterone -> 17alpha-hydroxyprogesterone + H2O + NADP+  (cytosol)
   Genes: CYP17A1
   Evidence: PMID 10406467 Closed in the default model.

4. MAR01985, EC 1.14.99.-
   17alpha-hydroxyprogesterone + NADPH + O2 -> 4-androstene-3,17-dione + acetate + H2O + NADP+  (cytosol)
   Genes: CYP17A1 or BCO2
   Evidence: PMID 7578007, 10049998, 10049998, 7578007 Closed in the default model.

5. MAR01988, EC 1.14.99.10
   17alpha-hydroxyprogesterone + H+ + NADPH + O2 -> 11-deoxycortisol + H2O + NADP+  (cytosol)
   Genes: CYP21A2
   Evidence: PMID 3487786, 3038528 Closed in the default model.

6. MAR01987, EC 1.14.99.-
   17alpha-hydroxyprogesterone + NADPH + O2 <-> 4-androstene-3,17-dione + acetate + H2O + NADP+  (endoplasmic reticulum)
   Genes: CYP17A1 or BCO2
   Evidence: PMID 7578007, 10049998, 10049998, 7578007

7. MAR01995, EC 1.14.15.4
   11-deoxycortisol + H+ + NADPH + O2 -> cortisol + H2O + NADP+  (mitochondria)
   Genes: CYP11B1 or CYP11B2
   Evidence: PMID 2592361, 1741400, 9536209 Closed in the default model.

8. MAR02000, EC 1.14.15.4, 1.14.99.-
   cortisol + H+ + 2 NADPH + O2 -> 11beta-hydroxyandrost-4-ene-3,17-dione + acetate + 2 H2O + 2 NADP+  (mitochondria)
   Genes: CYP17A1 or CYP11B1 or CYP11B2 or BCO2
   Evidence: PMID 10049998

9. MAR01996, EC 1.1.1.146
   cortisol + NADP+ -> cortisone + H+ + NADPH  (cytosol)
   Genes: HSD11B1
   Evidence: PMID 1885595

10. MAR01999, EC 1.14.15.4, 1.14.99.9
   cortisol + H+ + 2 NADPH + O2 -> 11beta-hydroxyandrost-4-ene-3,17-dione + acetate + 2 H2O + 2 NADP+  (cytosol)
   Genes: CYP17A1 or CYP11B1 or CYP11B2 or BCO2
   Evidence: PMID 10049998

11. MAR02001, EC 1.14.15.4, 1.14.99.-
   cortisol + H+ + 2 NADPH + O2 -> 11beta-hydroxyandrost-4-ene-3,17-dione + acetate + 2 H2O + 2 NADP+  (endoplasmic reticulum)
   Genes: CYP17A1 or CYP11B1 or CYP11B2 or BCO2
   Evidence: PMID 10049998 Closed in the default model.

Genes: HSD3B1, HSD3B2, CYP17A1, BCO2, CYP21A2, CYP11B1, CYP11B2, HSD11B1

Subsystem: Glucocorticoid biosynthesis